Reactions with no subsystem in Dyadobacter fermentans (strain ATCC 700827 / DSM 18053 / NS114) (part 2 of 5)
Subsystem of Path2Models BMID000000140787, a genome-scale metabolic model of Dyadobacter fermentans (strain ATCC 700827 / DSM 18053 / NS114). It holds 710 reactions and 651 genes.

158. MNXR64061_i, EC 6.4.1.3
   H(+) + 2-carboxyl-cerotoyl-CoA <=> hexacosanoyl-CoA + CO(2)  (intracellular)
   Genes: MetaCyc_GI24_3657_MONOMER

159. MNXR20554_i, EC 1.2.4.4
   (S)-3-methyl-2-oxovalerate + an [apo BCAA dehydrogenase E2 protein] N6-lipoyl-L-lysine <=> [lipoamide acyltransferase] N6-S-[2-methylbutanoyl]dihydrolipoyl-L-lysine + CO(2)  (intracellular)

160. MNXR37192_i, EC 2.3.1.168
   2-methylbutanoyl-CoA + an [apo BCAA dehydrogenase E2 protein] N6-dihydrolipoyl-L-lysine <=> [lipoamide acyltransferase] N6-S-[2-methylbutanoyl]dihydrolipoyl-L-lysine + CoA  (intracellular)

161. (S)-3-methyl-2-oxopentanoate:NAD+ 2-oxidoreductase (CoA-methylbutanoylating), EC 1.2.1.-, 1.2.1.25
   CoA + (S)-3-methyl-2-oxovalerate + NAD(+) <=> NADH(2-) + CO(2) + 2-methylbutanoyl-CoA  (intracellular)
   Genes: MetaCyc_GI24_3529_MONOMER

162. MNXR36760_i, EC 1.3.8.5
   an oxidized electron-transfer flavoprotein + 2-methylbutanoyl-CoA <=> a reduced electron-transfer flavoprotein + 2-methylbut-2-enoyl-CoA  (intracellular)

163. MNXR20180_i, EC 1.3.8.1
   crotonoyl-CoA(4-) + a reduced electron-transfer flavoprotein <=> an oxidized electron-transfer flavoprotein + butanoyl-CoA  (intracellular)

164. MNXR61623_i, EC 2.8.3.9
   acetoacetate + butanoyl-CoA <=> butyrate + acetoacetyl-CoA  (intracellular)

165. MNXR63284_i, EC 1.1.1.36
   H(+) + NADPH + acetoacetyl-CoA <=> (R)-3-hydroxybutanoyl-CoA(4-) + NADP(+)  (intracellular)
   Genes: MetaCyc_GI24_2595_MONOMER

166. RXN-14014
   (4S)-4-hydroxy-2,3,4,5-tetrahydro-(2S)-dipicolinate + NADPH + H(+) <=> (S)-2,3,4,5-tetrahydrodipicolinate(2-) + NADP(+) + H2O  (intracellular)
   Genes: MetaCyc_GI24_210_MONOMER

167. MNXR24132_i, EC 1.3.1.10
   H(+) + a trans-Δ3-cis-Δ5-dodecenoyl-[acp] + NADPH <=> a cis-Δ5-dodecenoyl-[acp] + NADP(+)  (intracellular)

168. MNXR37315_i, EC 2.3.1.41
   a 3-oxo-cis-Δ7-tetradecenoyl-[acp] + CO(2) + holo-[acyl-carrier protein] <=> a cis-Δ5-dodecenoyl-[acp] + a malonyl-[acp]  (intracellular)
   Genes: MetaCyc_GI24_1996_MONOMER or MetaCyc_GI24_1999_MONOMER or MetaCyc_GI24_2004_MONOMER or MetaCyc_GI24_5855_MONOMER or MetaCyc_GI24_608_MONOMER or MetaCyc_GI24_3978_MONOMER or MetaCyc_GI24_4185_MONOMER or MetaCyc_GI24_5108_MONOMER

169. MNXR62017_i, EC 2.3.1.39
   H(+) + holo-[acyl-carrier protein] + malonyl-CoA <=> CoA + a malonyl-[acp]  (intracellular)
   Genes: MetaCyc_GI24_3997_MONOMER

170. MNXR37884_i, EC 2.3.1.41
   CO(2) + a 3-oxo-myristoyl-[acp] + holo-[acyl-carrier protein] <=> a dodecanoyl-[acp] + a malonyl-[acp]  (intracellular)
   Genes: MetaCyc_GI24_608_MONOMER or MetaCyc_GI24_3978_MONOMER or MetaCyc_GI24_4185_MONOMER or MetaCyc_GI24_5108_MONOMER

171. MNXR37881_i, EC 2.3.1.41
   CO(2) + a 3-oxo-octanoyl-[acp] + holo-[acyl-carrier protein] <=> a malonyl-[acp] + a hexanoyl-[acp]  (intracellular)
   Genes: MetaCyc_GI24_608_MONOMER or MetaCyc_GI24_3978_MONOMER or MetaCyc_GI24_4185_MONOMER or MetaCyc_GI24_5108_MONOMER

172. MNXR24531_i, EC 2.3.1.41
   CoA + CO(2) + a 3-oxo-behenoyl-[acp] <=> icosanoyl-CoA(4-) + a malonyl-[acp]  (intracellular)
   Genes: MetaCyc_GI24_1995_MONOMER or MetaCyc_GI24_1996_MONOMER or MetaCyc_GI24_1999_MONOMER or MetaCyc_GI24_2004_MONOMER or MetaCyc_GI24_2861_MONOMER or MetaCyc_GI24_3945_MONOMER or MetaCyc_GI24_5849_MONOMER or MetaCyc_GI24_5855_MONOMER or MetaCyc_GI24_608_MONOMER or MetaCyc_GI24_3978_MONOMER or MetaCyc_GI24_4185_MONOMER or MetaCyc_GI24_5108_MONOMER

173. MNXR37882_i, EC 2.3.1.41
   CO(2) + a 3-oxo-decanoyl-[acp] + holo-[acyl-carrier protein] <=> an octanoyl-[acp] + a malonyl-[acp]  (intracellular)
   Genes: MetaCyc_GI24_608_MONOMER or MetaCyc_GI24_3978_MONOMER or MetaCyc_GI24_4185_MONOMER or MetaCyc_GI24_5108_MONOMER

174. MNXR23950_i, EC 1.3.1.9
   H(+) + NADH(2-) + a trans oct-2-enoyl-[acp] <=> an octanoyl-[acp] + NAD(+)  (intracellular)
   Genes: MetaCyc_GI24_3669_MONOMER

175. MNXR63794_i, EC 2.3.1.41
   H(+) + an octanoyl-[acp] + malonyl-CoA <=> CoA + CO(2) + a 3-oxo-decanoyl-[acp]  (intracellular)
   Genes: MetaCyc_GI24_1996_MONOMER or MetaCyc_GI24_1999_MONOMER or MetaCyc_GI24_2004_MONOMER or MetaCyc_GI24_5855_MONOMER or MetaCyc_GI24_608_MONOMER or MetaCyc_GI24_3978_MONOMER or MetaCyc_GI24_4185_MONOMER or MetaCyc_GI24_5108_MONOMER

176. MNXR23871_i, EC 1.1.1.100
   H(+) + NADPH + a 3-oxo-decanoyl-[acp] <=> NADP(+) + an (R)-3-hydroxydecanoyl-[acp]  (intracellular)
   Genes: MetaCyc_GI24_2595_MONOMER

177. MNXR20342_i, EC 4.2.1.59
   H2O + a trans-Δ2-decenoyl-[acp] <=> an (R)-3-hydroxydecanoyl-[acp]  (intracellular)

178. MNXR37828_i, EC 1.14.13.-
   3 H(+) + NADP(+) + divinyl protochlorophyllide a <=> NADPH + 131-oxo-magnesium-protoporphyrin IX 13-monomethyl ester  (intracellular)

179. MNXR37827_i, EC 1.14.13.-
   3 H(+) + NADP(+) + 131-oxo-magnesium-protoporphyrin IX 13-monomethyl ester <=> NADPH + 131-hydroxy-magnesium-protoporphyrin IX 13-monomethyl ester  (intracellular)

180. MNXR52397_i, EC 1.14.13.-
   H2O + NADPH + magnesium-protoporphyrin IX 13-monomethyl ester <=> 3 H(+) + NADP(+) + 131-hydroxy-magnesium-protoporphyrin IX 13-monomethyl ester  (intracellular)

181. MNXR62701_i
   H(+) + NADPH + selenodiglutathione(2-) <=> H(+) + NADP(+) + glutathione + glutathioselenol(1-)  (intracellular)

182. MNXR62703_i
   H(+) + NADPH + glutathioselenol(1-) <=> NADP(+) + glutathione + hydrogen selenide  (intracellular)

183. MNXR23659_i, EC 2.3.2.2
   hypoglycin A + glutathione <=> hypoglycin B + L-cysteinylglycine  (intracellular)
   Genes: MetaCyc_GI24_3968_MONOMER or MetaCyc_GI24_5325_MONOMER

184. MNXR62674_i, EC 1.8.4.9
   3 H(+) + selenous acid + AMP + glutathione disulfide(2-) <=> 2 H(+) + adenosine 5'-phosphoselenate + 2 glutathione  (intracellular)

185. reduced-riboflavin:NADP+ oxidoreductase, EC 1.5.1.30, 1.5.1.41
   2 H(+) + riboflavin + NADPH <=> H(+) + reduced riboflavin + NADP(+)  (intracellular)
   Genes: MetaCyc_GI24_3503_MONOMER

186. MNXR24381_i, EC 1.3.1.-
   a (1'-hydroxy-3',5'-dioxo-2'-(3''-oxobutanoyl)cyclohexyl)-3,5-dioxohexanethioate-[PKS-acp] + NADPH <=> a (1',5'-dihydroxy-3'-oxo-2'-(3''-oxobutanoyl)cyclohexyl)-3,5-dioxohexanethioate-[PKS-acp] + NADP(+)  (intracellular)
   Genes: MetaCyc_GI24_241_MONOMER or MetaCyc_GI24_311_MONOMER or MetaCyc_GI24_1901_MONOMER or MetaCyc_GI24_3058_MONOMER or MetaCyc_GI24_4140_MONOMER or MetaCyc_GI24_4728_MONOMER or MetaCyc_GI24_5778_MONOMER

187. MNXR64075_i, EC 1.1.1.100
   H(+) + a cis,cis-delta11,23-3-oxo-C42:2-[acp] + NADPH <=> a cis,cis-delta11,23-3-hydroxyC42:2-[acp] + NADP(+)  (intracellular)
   Genes: MetaCyc_GI24_2595_MONOMER

188. NADPH:acceptor oxidoreductase, EC 1.6.99.1, 1.6.99.6
   H(+) + NADPH + an oxidized electron acceptor <=> AH2 + NADP(+)  (intracellular)
   Genes: MetaCyc_GI24_743_MONOMER or MetaCyc_GI24_1476_MONOMER or MetaCyc_GI24_3422_MONOMER

189. NADH:acceptor oxidoreductase, EC 1.6.99.3, 1.6.99.5
   H(+) + NADH(2-) + an oxidized electron acceptor <=> AH2 + NAD(+)  (intracellular)
   Genes: MetaCyc_GI24_4114_MONOMER or MetaCyc_GI24_2479_MONOMER or MetaCyc_GI24_3408_MONOMER or MetaCyc_GI24_3636_MONOMER or MetaCyc_GI24_3753_MONOMER or MetaCyc_GI24_3926_MONOMER or MetaCyc_GI24_3927_MONOMER or MetaCyc_GI24_3928_MONOMER or MetaCyc_GI24_4115_MONOMER or MetaCyc_GI24_4117_MONOMER or MetaCyc_GI24_4118_MONOMER or MetaCyc_GI24_4119_MONOMER or MetaCyc_GI24_4121_MONOMER or MetaCyc_GI24_4249_MONOMER or MetaCyc_GI24_4250_MONOMER

190. MNXR63676_i
   AH2 + benzoylsuccinyl-CoA <=> 2-carboxymethyl-3-hydroxyphenylpropionyl-CoA + an oxidized electron acceptor  (intracellular)
   Genes: MetaCyc_GI24_1895_MONOMER or MetaCyc_GI24_1897_MONOMER or MetaCyc_GI24_3546_MONOMER or MetaCyc_GI24_5702_MONOMER

191. MNXR62680_i, EC 1.3.99.-
   AH2 + (2E)-3-[(3aS,4S,5R,7aS)-5-hydroxy-7a-methyl-1-oxo-octahydro-1H-inden-4-yl]prop-2-enoyl-CoA <=> 5-hydroxy-3-[(3aS,4S,5R,7aS)-7a-methyl-1,5-dioxo-octahydro-1H-inden-4-yl]propanoyl-CoA + an oxidized electron acceptor  (intracellular)

192. MNXR22342_i, EC 1.1.1.145
   H(+) + NADPH + 3-[(3aS,4S,7aS)-7a-methyl-1,5-dioxo-octahydro-1H-inden-4-yl]propanoyl-CoA <=> 5-hydroxy-3-[(3aS,4S,5R,7aS)-7a-methyl-1,5-dioxo-octahydro-1H-inden-4-yl]propanoyl-CoA + NADP(+)  (intracellular)

193. MNXR23874_i, EC 1.1.1.100
   H(+) + NADPH + a 3-oxo-dodecanoyl-[acp] <=> a (R)-3-hydroxydodecanoyl-[acp] + NADP(+)  (intracellular)
   Genes: MetaCyc_GI24_2595_MONOMER

194. MNXR23875_i, EC 4.2.1.59
   H2O + a trans dodec-2-enoyl-[acp] <=> a (R)-3-hydroxydodecanoyl-[acp]  (intracellular)

195. NADPH:quinone oxidoreductase, EC 1.6.5.10, 1.6.5.2
   H(+) + a quinone + NADPH <=> a quinol + NADP(+)  (intracellular)
   Genes: MetaCyc_GI24_743_MONOMER or MetaCyc_GI24_1476_MONOMER or MetaCyc_GI24_3330_MONOMER or MetaCyc_GI24_3422_MONOMER

196. MNXR37177_i, EC 1.1.5.4
   a quinone + (S)-malate <=> a quinol + oxaloacetate  (intracellular)
   Genes: MetaCyc_GI24_4498_MONOMER or MetaCyc_GI24_5054_MONOMER or MetaCyc_GI24_4578_MONOMER

197. MNXR64180_i, EC 1.1.5.8
   a quinone + shikimate <=> a quinol + 3-Dehydroshikimate  (intracellular)
   Genes: MetaCyc_GI24_4360_MONOMER

198. MNXR52452_i, EC 1.1.5.4
   a menaquinol + oxaloacetate <=> a menaquinone + (S)-malate  (intracellular)

199. MNXR63934_i, EC 1.3.5.3
   protoporphyrinogen(2-) + 3 a menaquinone <=> 3 a menaquinol + Protoporphyrin  (intracellular)

200. MNXR52112_i, EC 1.3.5.4
   succinate(2-) + a menaquinone <=> a menaquinol + fumarate(2-)  (intracellular)
   Genes: MetaCyc_GI24_4002_MONOMER

201. MNXR22505_i, EC 4.3.2.1
   L-canavanine + fumarate(2-) <=> canavaninosuccinate  (intracellular)
   Genes: MetaCyc_GI24_4212_MONOMER

202. MNXR6776_i, EC 4.1.1.31
   oxaloacetate + phosphate <=> bicarbonate + phosphoenolpyruvate  (intracellular)
   Genes: MetaCyc_GI24_3959_MONOMER

203. MNXR62080_i, EC 6.4.1.3
   H(+) + ADP + phosphate + (S)-methylmalonyl-CoA <=> ATP + bicarbonate + propanoyl-CoA  (intracellular)
   Genes: MetaCyc_GI24_3657_MONOMER

204. MNXR61460_i, EC 1.2.1.27
   H(+) + NADH(2-) + bicarbonate + propanoyl-CoA <=> CoA + H2O + 2-methyl-3-oxopropanoate + NAD(+)  (intracellular)
   Genes: MetaCyc_GI24_5751_MONOMER

205. MNXR23951_i, EC 1.3.1.9
   H(+) + NADH(2-) + a trans-Δ2-decenoyl-[acp] <=> a decanoyl-[acp] + NAD(+)  (intracellular)
   Genes: MetaCyc_GI24_3669_MONOMER

206. MNXR37883_i, EC 2.3.1.41
   CO(2) + a 3-oxo-dodecanoyl-[acp] + holo-[acyl-carrier protein] <=> a decanoyl-[acp] + a malonyl-[acp]  (intracellular)
   Genes: MetaCyc_GI24_608_MONOMER or MetaCyc_GI24_3978_MONOMER or MetaCyc_GI24_4185_MONOMER or MetaCyc_GI24_5108_MONOMER

207. MNXR63795_i, EC 2.3.1.41
   H(+) + a decanoyl-[acp] + malonyl-CoA <=> CoA + CO(2) + a 3-oxo-dodecanoyl-[acp]  (intracellular)
   Genes: MetaCyc_GI24_1996_MONOMER or MetaCyc_GI24_1999_MONOMER or MetaCyc_GI24_2004_MONOMER or MetaCyc_GI24_5855_MONOMER or MetaCyc_GI24_608_MONOMER or MetaCyc_GI24_3978_MONOMER or MetaCyc_GI24_4185_MONOMER or MetaCyc_GI24_5108_MONOMER

208. MNXR63219_i
   H(+) + a 2(R)-hydroperoxy fatty acid <=> CO(2) + H2O + fatty aldehyde  (intracellular)

209. MNXR64144_i, EC 1.2.1.-
   H2O + fatty aldehyde + NAD(+) <=> 2 H(+) + NADH(2-) + a 2,3,4-saturated fatty acid  (intracellular)

210. MNXR23954_i, EC 1.3.1.9
   H(+) + NADH(2-) + a trans hexadecenoyl-[acp] <=> a palmitoyl-[acp] + NAD(+)  (intracellular)
   Genes: MetaCyc_GI24_3669_MONOMER

211. RXN3O-1803
   a palmitoyl-[acp] + a malonyl-[acp] <=> a 3-oxo-stearoyl-[acp] + CO(2) + holo-[acyl-carrier protein]  (intracellular)
   Genes: MetaCyc_GI24_608_MONOMER or MetaCyc_GI24_3978_MONOMER or MetaCyc_GI24_4185_MONOMER or MetaCyc_GI24_5108_MONOMER

212. MNXR63788_i, EC 2.3.1.41
   H(+) + a palmitoyl-[acp] + malonyl-CoA <=> a 3-oxo-stearoyl-[acp] + CoA + CO(2)  (intracellular)
   Genes: MetaCyc_GI24_1996_MONOMER or MetaCyc_GI24_1999_MONOMER or MetaCyc_GI24_2004_MONOMER or MetaCyc_GI24_5855_MONOMER or MetaCyc_GI24_608_MONOMER or MetaCyc_GI24_3978_MONOMER or MetaCyc_GI24_4185_MONOMER or MetaCyc_GI24_5108_MONOMER

213. MNXR23932_i, EC 1.1.1.100
   H(+) + a 3-oxo-stearoyl-[acp] + NADPH <=> a (R)-3-hydroxystearoyl-[acp] + NADP(+)  (intracellular)

214. MNXR23933_i, EC 4.2.1.59
   a trans-octadec-2-enoyl-[acp] + H2O <=> a (R)-3-hydroxystearoyl-[acp]  (intracellular)

215. MNXR64058_i, EC 1.1.1.100
   H(+) + a cis,cis-delta5,17-3-oxo-C36:2-[acp] + NADPH <=> a cis,cis-delta5,17-3-hydroxyC36:2[acp] + NADP(+)  (intracellular)
   Genes: MetaCyc_GI24_2595_MONOMER

216. MNXR64025_i, EC 1.1.1.100
   H(+) + a cis,cis-delta17,35-3-oxo-C54:2-[acp] + NADPH <=> a cis,cis-delta17,35-3-hydroxyC54:2-[acp] + NADP(+)  (intracellular)
   Genes: MetaCyc_GI24_2595_MONOMER

217. MNXR64037_i, EC 1.1.1.100
   H(+) + a cis,cis-delta9,21-3-oxo-C40:2-[acp] + NADPH <=> a cis,cis-delta9,21-3-hydroxyC40:2-[acp] + NADP(+)  (intracellular)
   Genes: MetaCyc_GI24_2595_MONOMER

218. MNXR23868_i, EC 1.1.1.100
   H(+) + NADPH + a 3-oxo-octanoyl-[acp] <=> a (R)-3-hydroxyoctanoyl-[acp] + NADP(+)  (intracellular)
   Genes: MetaCyc_GI24_2595_MONOMER

219. MNXR20007_i, EC 4.2.1.59
   H2O + a trans oct-2-enoyl-[acp] <=> a (R)-3-hydroxyoctanoyl-[acp]  (intracellular)

220. MNXR24442_i, EC 1.1.1.100
   NADPH + a 3-oxo-behenoyl-[acp] <=> NADP(+) + a (R)-3-hydroxybehenoyl-[acp]  (intracellular)
   Genes: MetaCyc_GI24_2595_MONOMER

221. MNXR24505_i, EC 4.2.1.-
   H2O + a trans-docos-2-enoyl-[acp] <=> a (R)-3-hydroxybehenoyl-[acp]  (intracellular)

222. MNXR64011_i, EC 1.1.1.100
   H(+) + a cis,cis-delta13,31-3-oxo-C50:2-[acp] + NADPH <=> a cis,cis-delta13,31-3-hydroxy C50:2-[acp] + NADP(+)  (intracellular)
   Genes: MetaCyc_GI24_2595_MONOMER

223. MNXR24265_i, EC 1.6.5.-
   3 H(+) + methyl-1,4-benzoquinone + NADPH <=> methyl-1,4-benzoquinol + NADP(+)  (intracellular)
   Genes: MetaCyc_GI24_3330_MONOMER

224. MNXR23878_i, EC 1.1.1.100
   H(+) + NADPH + a 3-oxo-myristoyl-[acp] <=> NADP(+) + an (3R)-3-hydroxymyristoyl-[acp]  (intracellular)
   Genes: MetaCyc_GI24_2595_MONOMER

225. MNXR38093_i, EC 2.3.1.191
   H(+) + UDP-2,3-bis(3-hydroxytetradecanoyl)-D-glucosamine(2-) + holo-[acyl-carrier protein] <=> UDP-3-O-[(3R)-3-hydroxytetradecanoyl]-D-glucosamine(1-) + an (3R)-3-hydroxymyristoyl-[acp]  (intracellular)
   Genes: MetaCyc_GI24_3024_MONOMER

226. MNXR23879_i, EC 4.2.1.59
   H2O + a trans tetradec-2-enoyl-[acp] <=> an (3R)-3-hydroxymyristoyl-[acp]  (intracellular)
   Genes: MetaCyc_GI24_3023_MONOMER

227. MNXR38095_i, EC 2.3.1.129
   UDP-N-acetyl-alpha-D-glucosamine(2-) + an (3R)-3-hydroxymyristoyl-[acp] <=> UDP-3-O-[(3R)-3-hydroxytetradecanoyl]-N-acetyl-alpha-D-glucosamine + holo-[acyl-carrier protein]  (intracellular)
   Genes: MetaCyc_GI24_3022_MONOMER

228. acyl-ACP:1-acyl-sn-glycerol-3-phosphate 2-O-acyltransferase, EC 2.3.1.51
   a 1,2-diacylglycerol-3-phosphate + holo-[acyl-carrier protein] <=> 1-acyl-sn-glycerol 3-phosphate + acyl-[acyl-carrier protein]  (intracellular)

229. acyl-[acyl-carrier-protein]:NAD+ oxidoreductase, EC 1.3.1.9
   H(+) + NADH(2-) + a trans-2-enoyl-[acyl-carrier protein] <=> NAD(+) + acyl-[acyl-carrier protein]  (intracellular)
   Genes: MetaCyc_GI24_3669_MONOMER

230. MNXR61508_i, EC 2.3.1.41
   CO(2) + a 3-oxoacyl-[acp] + holo-[acyl-carrier protein] <=> a malonyl-[acp] + acyl-[acyl-carrier protein]  (intracellular)
   Genes: MetaCyc_GI24_1996_MONOMER or MetaCyc_GI24_1999_MONOMER or MetaCyc_GI24_2004_MONOMER or MetaCyc_GI24_5855_MONOMER or MetaCyc_GI24_608_MONOMER or MetaCyc_GI24_3978_MONOMER or MetaCyc_GI24_4185_MONOMER or MetaCyc_GI24_5108_MONOMER

231. MNXR64018_i, EC 2.3.1.41
   a cis-delta19-C38:1-[acp] + a malonyl-[acp] <=> a cis-delta21-3-oxo-C40:1-[acp] + CO(2) + holo-[acyl-carrier protein]  (intracellular)
   Genes: MetaCyc_GI24_608_MONOMER or MetaCyc_GI24_3978_MONOMER or MetaCyc_GI24_4185_MONOMER or MetaCyc_GI24_5108_MONOMER

232. MNXR64043_i, EC 1.1.1.100
   H(+) + a cis-delta21-3-oxo-C40:1-[acp] + NADPH <=> a cis-delta21-3-hydroxyC40:1-[acp] + NADP(+)  (intracellular)
   Genes: MetaCyc_GI24_2595_MONOMER

233. MNXR64052_i, EC 1.1.1.100
   H(+) + a cis-delta7-3-oxo-C26:1-[acp] + NADPH <=> a cis-delta7-3-hydroxyC26:1-[acp] + NADP(+)  (intracellular)
   Genes: MetaCyc_GI24_2595_MONOMER

234. MNXR64073_i, EC 1.1.1.100
   H(+) + a cis,cis-delta9,27-3-oxo-C46:2-[acp] + NADPH <=> a cis,cis-delta9,27-3-hydroxyC46:2-[acp] + NADP(+)  (intracellular)
   Genes: MetaCyc_GI24_2595_MONOMER

235. MNXR64065_i, EC 1.1.1.100
   H(+) + a cis,cis-delta15,27-3-oxo-C46:2-[acp] + NADPH <=> a cis,cis-delta15,27-3-hydroxyC46:2-[acp] + NADP(+)  (intracellular)
   Genes: MetaCyc_GI24_2595_MONOMER

236. MNXR64059_i, EC 1.1.1.100
   H(+) + a cis,cis-delta19,37-3-oxo-C56:2-[acp] + NADPH <=> a cis,cis-delta19,37-3-hydroxy-C56:2-[acp] + NADP(+)  (intracellular)
   Genes: MetaCyc_GI24_2595_MONOMER

237. MNXR64051_i, EC 1.1.1.100
   H(+) + a cis-delta15-3-oxo-C34:1-[acp] + NADPH <=> a cis-delta15-3-hydroxyC34:1-[acp] + NADP(+)  (intracellular)
   Genes: MetaCyc_GI24_2595_MONOMER

238. MNXR64039_i, EC 1.1.1.100
   H(+) + a cis-delta13-3-oxo-C32:1-[acp] + NADPH <=> a cis-delta13-3-hydroxyC32:1-[acp] + NADP(+)  (intracellular)
   Genes: MetaCyc_GI24_2595_MONOMER

239. MNXR23888_i, EC 1.1.1.100
   H(+) + a 3-oxo-petroslinoyl-[acp] + NADPH <=> a (R)-3-hydroxypetroselinoyl-[acp] + NADP(+)  (intracellular)
   Genes: MetaCyc_GI24_2595_MONOMER

240. MNXR23889_i, EC 4.2.1.-
   a petrosel-2-enoyl-[acp] + H2O <=> a (R)-3-hydroxypetroselinoyl-[acp]  (intracellular)

241. MNXR21506_i, EC 1.1.1.100
   H(+) + a 3-oxo-glutaryl-[acp] methyl ester + NADPH <=> a 3R-hydroxyglutaryl-[acp] methyl ester + NADP(+)  (intracellular)
   Genes: MetaCyc_GI24_2595_MONOMER

242. MNXR64079_i, EC 1.1.1.100
   H(+) + a cis,cis-delta17,29-3-oxo-C48:2-[acp] + NADPH <=> a cis,cis-delta17,29-3-hydroxyC48:2-[acp] + NADP(+)  (intracellular)
   Genes: MetaCyc_GI24_2595_MONOMER

243. MNXR64035_i, EC 1.1.1.100
   H(+) + a cis-delta9-3-oxo-C28:1-[acp] + NADPH <=> a cis-delta9-3-hydroxyC28:1-[acp] + NADP(+)  (intracellular)
   Genes: MetaCyc_GI24_2595_MONOMER

244. MNXR64021_i, EC 1.1.1.100
   H(+) + a cis-delta11-3-oxo-C30:1-[acp] + NADPH <=> a cis-delta11-3-hydroxyC30:1-[acp] + NADP(+)  (intracellular)
   Genes: MetaCyc_GI24_2595_MONOMER

245. MNXR23882_i, EC 1.1.1.100
   H(+) + NADPH + a 3-oxo-palmitoyl-[acp] <=> an (R)-3-hydroxypalmitoyl-[acp] + NADP(+)  (intracellular)
   Genes: MetaCyc_GI24_2595_MONOMER

246. MNXR20008_i, EC 4.2.1.59
   H2O + a trans hexadecenoyl-[acp] <=> an (R)-3-hydroxypalmitoyl-[acp]  (intracellular)

247. MNXR64012_i, EC 1.1.1.100
   H(+) + a cis-delta19-3-oxo-C38:1-[acp] + NADPH <=> a cis-delta19-3-hydroxyC38:1-[acp] + NADP(+)  (intracellular)
   Genes: MetaCyc_GI24_2595_MONOMER

248. MNXR64031_i, EC 1.1.1.100
   H(+) + a cis,cis-delta13,25-3-oxo-C44:2-[acp] + NADPH <=> a cis,cis-delta13,25-3-hydroxyC44:2-[acp] + NADP(+)  (intracellular)
   Genes: MetaCyc_GI24_2595_MONOMER

249. MNXR23892_i, EC 1.1.1.100
   H(+) + a 3-oxo-cis-vaccenoyl-[acp] + NADPH <=> a (R)-3-hydroxy-cis-vaccenoyl-[acp] + NADP(+)  (intracellular)
   Genes: MetaCyc_GI24_2595_MONOMER

250. MNXR23893_i, EC 4.2.1.59
   a (R)-3-hydroxy-cis-vaccenoyl-[acp] <=> a cis-vaccen-2-enoyl-[acp] + H2O  (intracellular)

251. MNXR20965_i, EC 1.1.1.100
   H(+) + a 3-oxo-cis-Δ7-tetradecenoyl-[acp] + NADPH <=> a 3R-hydroxy cis Δ7-tetradecenoyl-[acp] + NADP(+)  (intracellular)
   Genes: MetaCyc_GI24_2595_MONOMER

252. MNXR20966_i, EC 4.2.1.59
   a 3R-hydroxy cis Δ7-tetradecenoyl-[acp] <=> a trans-Δ3-cis-Δ7-tetradecenoyl-[acp] + H2O  (intracellular)

253. MNXR64091_i, EC 1.1.1.100
   H(+) + a cis,cis-delta19,31-3-oxo-C50:2-[acp] + NADPH <=> a cis,cis-delta19,31-3-hydroxyC50:2-[acp] + NADP(+)  (intracellular)
   Genes: MetaCyc_GI24_2595_MONOMER

254. MNXR64085_i, EC 1.1.1.100
   H(+) + a cis,cis-delta11,29-3-oxo-C48:2-[acp] + NADPH <=> a cis,cis-delta11,29-3-hydroxy C48:2-[acp] + NADP(+)  (intracellular)
   Genes: MetaCyc_GI24_2595_MONOMER

255. MNXR64074_i, EC 1.1.1.100
   H(+) + a cis,cis-delta21,39-3-oxo-C58:2-[acp] + NADPH <=> a cis,cis-delta21,39-3-hydroxyC58:2-[acp] + NADP(+)  (intracellular)
   Genes: MetaCyc_GI24_2595_MONOMER

256. MNXR64040_i, EC 1.1.1.100
   H(+) + a cis,cis-delta7,19-3-oxo-C38:2-[acp] + NADPH <=> a cis,cis-delta7,19-3-hydroxyC38:2-[acp] + NADP(+)  (intracellular)
   Genes: MetaCyc_GI24_2595_MONOMER

257. MNXR21510_i, EC 1.1.1.100
   H(+) + a 3-oxo-pimelyl-[acp] methyl ester + NADPH <=> a 3R-hydroxypimelyl-[acp] methyl ester + NADP(+)  (intracellular)
   Genes: MetaCyc_GI24_2595_MONOMER

258. MNXR19616_i, EC 1.1.1.100
   H(+) + NADPH + a 3-oxoacyl-[acp] <=> NADP(+) + a (3R)-3-hydroxyacyl-[acyl-carrier protein]  (intracellular)
   Genes: MetaCyc_GI24_2595_MONOMER

259. MNXR19611_i, EC 4.2.1.59
   H2O + a trans-2-enoyl-[acyl-carrier protein] <=> a (3R)-3-hydroxyacyl-[acyl-carrier protein]  (intracellular)
   Genes: MetaCyc_GI24_1992_MONOMER

260. MNXR64024_i, EC 1.1.1.100
   H(+) + a cis,cis-delta5,23-3-oxo-C42:2-[acp] + NADPH <=> a cis,cis-delta5,23-3-hydroxyC42:2-[acp] + NADP(+)  (intracellular)
   Genes: MetaCyc_GI24_2595_MONOMER

261. MNXR64017_i, EC 1.1.1.100
   H(+) + a cis,cis-delta15,33-3-oxo-C52:2-[acp] + NADPH <=> a cis,cis-delta15,33-3-hydroxy C52:2-[acp] + NADP(+)  (intracellular)
   Genes: MetaCyc_GI24_2595_MONOMER

262. MNXR64080_i, EC 1.1.1.100
   H(+) + a cis-delta5-3-oxo-C24:1-[acp] + NADPH <=> a cis-delta5-3-hydroxyC24:1-[acp] + NADP(+)  (intracellular)

263. MNXR64056_i, EC 1.1.1.100
   H(+) + a cis,cis-delta7,25-3-oxo-C44:2-[acp] + NADPH <=> a cis,cis-delta7,25-3-hydroxyC44:2-[acp] + NADP(+)  (intracellular)
   Genes: MetaCyc_GI24_2595_MONOMER

264. MNXR62742_i, EC 1.1.1.100
   H(+) + NADPH + a 3-oxo-docosapentaenoyl [acp] <=> NADP(+) + 3R-hydroxy-docosapentaenoyl [acp]  (intracellular)

265. MNXR20969_i, EC 1.1.1.100
   H(+) + a 3-oxo-cis-Δ9-hexadecenoyl-[acp] + NADPH <=> a 3R-hydroxy cis Δ9-hexadecenoyl-[acp] + NADP(+)  (intracellular)

266. MNXR20970_i, EC 4.2.1.59
   a 3R-hydroxy cis Δ9-hexadecenoyl-[acp] <=> a trans-Δ3-cis-Δ9-hexadecenoyl-[acp] + H2O  (intracellular)

267. MNXR23864_i, EC 1.1.1.100
   H(+) + NADPH + a 3-oxo-hexanoyl-[acp] <=> an (R)-3-hydroxyhexanoyl-[acp] + NADP(+)  (intracellular)

268. MNXR23865_i, EC 4.2.1.59
   H2O + a trans hex-2-enoyl-[acp] <=> an (R)-3-hydroxyhexanoyl-[acp]  (intracellular)

269. MNXR64086_i, EC 1.1.1.100
   H(+) + a cis-delta17-3-oxo-C36:1-[acp] + NADPH <=> a cis-delta17-3-hydroxyC36:1-[acp] + NADP(+)  (intracellular)

270. MNXR62733_i, EC 1.1.1.100
   H(+) + NADPH + 3-oxo-eicosatrienoyl-CoA <=> NADP(+) + 3-hydroxy-eicosatrienoyl-CoA  (intracellular)
   Genes: MetaCyc_GI24_2595_MONOMER

271. MNXR23861_i, EC 1.1.1.100
   H(+) + NADPH + an acetoacetyl-[acp] <=> NADP(+) + a (R)-3-hydroxybutanoyl-[acp]  (intracellular)
   Genes: MetaCyc_GI24_2595_MONOMER

272. MNXR20006_i, EC 4.2.1.59
   H2O + a crotonyl-[acp] <=> a (R)-3-hydroxybutanoyl-[acp]  (intracellular)

273. Hg:NADP+ oxidoreductase, EC 1.16.1.1
   H(+) + mercury(0) + NADP(+) <=> Hg(2+) + NADPH  (intracellular)
   Genes: MetaCyc_GI24_1254_MONOMER

274. MNXR20754_i, EC 4.99.1.2
   H(+) + phenylmercury acetate <=> Hg(2+) + benzene + acetate  (intracellular)

275. MNXR36842_i, EC 3.1.1.72
   H2O + acetylxylan <=> acetate + xylan  (intracellular)
   Genes: MetaCyc_GI24_1242_MONOMER or MetaCyc_GI24_2747_MONOMER or MetaCyc_GI24_3042_MONOMER or MetaCyc_GI24_3136_MONOMER or MetaCyc_GI24_5766_MONOMER

276. O-acetyl-L-homoserine:methanethiol 3-amino-3-carboxypropyltransferase, EC 2.5.1.49, 4.2.99.10
   H(+) + acetate + L-methionine zwitterion <=> methanethiol + O-acetyl-L-homoserine zwitterion  (intracellular)
   Genes: MetaCyc_GI24_1100_MONOMER

277. RXN-14007
   1-methylthio-xylulose 5-phosphate: C6H11O7PS + 2 H(+) <=> 1-deoxy-D-xylulose 5-phosphate(2-) + methanethiol  (intracellular)

278. R07464
   4-methyl-5-(2-phosphonatooxyethyl)thiazole(2-) <=> C15815 + 1-deoxy-D-xylulose 5-phosphate(2-) + L-tyrosine zwitterion  (intracellular)
   Genes: Dfer_2461 or Dfer_2462

279. R07465
   2-iminoacetate + C15815 + L-tyrosine zwitterion <=> 4-methyl-5-(2-phosphonatooxyethyl)thiazole(2-)  (intracellular)
   Genes: Dfer_2461

280. MNXR26404_i, EC 1.14.18.1
   dioxygen + L-tyrosine zwitterion <=> L-dopaquinone zwitterion + H2O  (intracellular)
   Genes: MetaCyc_GI24_1842_MONOMER

281. O3-Acetyl-L-serine acetate-lyase (adding hydrogen sulfide), EC 2.5.1.47
   2 H(+) + acetate + L-selenocysteine zwitterion <=> H(+) + O-acetyl-L-serine zwitterion + hydrogen selenide  (intracellular)
   Genes: MetaCyc_GI24_3262_MONOMER

282. MNXR62989_i, EC 1.1.1.100
   H(+) + NADPH + 3-oxo-docosapentaenoyl-CoA <=> NADP(+) + 3-hydroxy-docosapentaenoyl-CoA  (intracellular)
   Genes: MetaCyc_GI24_2595_MONOMER

283. MNXR36761_i, EC 1.14.13.-
   H2O + NADP(+) + 6-methoxy-2-octaprenylhydroquinone <=> H(+) + 2-methoxy-6-(all-trans-octaprenyl)phenol + dioxygen + NADPH  (intracellular)

284. superoxide:superoxide oxidoreductase, EC 1.15.1.1
   2 H(+) + 2 superoxide <=> hydrogen peroxide + dioxygen  (intracellular)
   Genes: MetaCyc_GI24_2914_MONOMER or MetaCyc_GI24_4241_MONOMER

285. MNXR23209_i, EC 1.10.3.1
   2 H2O + 2 3-(2-propenoic acid)-o-benzoquinone <=> dioxygen + 2 cis-caffeate  (intracellular)
   Genes: MetaCyc_GI24_1842_MONOMER

286. catechol:oxygen oxidoreductase, EC 1.10.3.1, 1.14.18.1
   2 H2O + 2 1,2-benzoquinone <=> 2 catechol + dioxygen  (intracellular)
   Genes: MetaCyc_GI24_1842_MONOMER

287. 2-oxoglutarate:oxygen oxidoreductase (decarboxylating, ethylene-forming), EC 1.13.12.19
   2 H(+) + 2-oxoglutarate + dioxygen <=> 3 CO(2) + H2O + ethene  (intracellular)

288. MNXR20389_i, EC 1.4.4.2
   glycine + a [glycine-cleavage complex H protein] N6-lipoyl-L-lysine <=> a [glycine-cleavage complex H protein] N6-aminomethyldihydrolipoyl-L-lysine + CO(2)  (intracellular)
   Genes: MetaCyc_GI24_4589_MONOMER

289. MNXR20390_i, EC 2.1.2.10
   a [glycine-cleavage complex H protein] N6-aminomethyldihydrolipoyl-L-lysine + (6S)-5,6,7,8-tetrahydrofolate <=> a [glycine-cleavage complex H protein] N6-dihydrolipoyl-L-lysine + NH4(+) + (6R)-5,10-methylenetetrahydrofolate  (intracellular)
   Genes: MetaCyc_GI24_4589_MONOMER

290. MNXR23378_i, EC 1.8.1.4
   H(+) + NADH(2-) + a [glycine-cleavage complex H protein] N6-lipoyl-L-lysine <=> a [glycine-cleavage complex H protein] N6-dihydrolipoyl-L-lysine + NAD(+)  (intracellular)
   Genes: MetaCyc_GI24_4027_MONOMER or MetaCyc_GI24_4589_MONOMER

291. MNXR20330_i, EC 1.3.1.9
   H(+) + NADH(2-) + a trans-2-enoyl-[acyl-carrier protein] <=> a 2,3,4-saturated fatty acyl-[acp] + NAD(+)  (intracellular)
   Genes: MetaCyc_GI24_3669_MONOMER

292. MNXR36837_i, EC 2.3.1.41
   CO(2) + a 3-oxoacyl-[acp] + holo-[acyl-carrier protein] <=> a 2,3,4-saturated fatty acyl-[acp] + a malonyl-[acp]  (intracellular)
   Genes: MetaCyc_GI24_1995_MONOMER or MetaCyc_GI24_2861_MONOMER or MetaCyc_GI24_3945_MONOMER or MetaCyc_GI24_5849_MONOMER or MetaCyc_GI24_608_MONOMER or MetaCyc_GI24_3978_MONOMER or MetaCyc_GI24_4185_MONOMER or MetaCyc_GI24_5108_MONOMER

293. MNXR20331_i, EC 1.3.1.10
   H(+) + a trans-2-enoyl-[acyl-carrier protein] + NADPH <=> NADP(+) + a 2,3,4-saturated fatty acyl-[acp]  (intracellular)

294. RXN-14023
   glycolaldehyde + H(+) + NADPH <=> ethylene glycol + NADP(+)  (intracellular)
   Genes: MetaCyc_GI24_73_MONOMER or MetaCyc_GI24_2508_MONOMER or MetaCyc_GI24_2523_MONOMER or MetaCyc_GI24_4311_MONOMER or MetaCyc_GI24_4714_MONOMER or MetaCyc_GI24_5076_MONOMER

295. MNXR62516_i, EC 1.2.1.-
   H(+) + H(+) + apo-4'-lycopenoate + NADPH <=> apo-4'-lycopenal + H2O + NADP(+)  (intracellular)
   Genes: MetaCyc_GI24_73_MONOMER or MetaCyc_GI24_2508_MONOMER or MetaCyc_GI24_2523_MONOMER or MetaCyc_GI24_4311_MONOMER or MetaCyc_GI24_4714_MONOMER or MetaCyc_GI24_5076_MONOMER

296. MNXR5632_i, EC 1.1.1.-, 1.1.1.42
   H(+) + oxalatosuccinate(3-) + NADPH <=> D-threo-isocitrate(3-) + NADP(+)  (intracellular)
   Genes: MetaCyc_GI24_3750_MONOMER

297. MNXR444_i, EC 4.2.1.3
   H2O + cis-aconitate(3-) <=> D-threo-isocitrate(3-)  (intracellular)
   Genes: MetaCyc_GI24_1214_MONOMER

298. RXN-14047
   citrate <=> D-threo-isocitrate(3-)  (intracellular)
   Genes: MetaCyc_GI24_1215_MONOMER or MetaCyc_GI24_1214_MONOMER

299. MNXR3069_i, EC 1.1.1.42
   D-threo-isocitrate(3-) + NADP(+) <=> CO(2) + 2-oxoglutarate + NADPH  (intracellular)
   Genes: MetaCyc_GI24_3750_MONOMER

300. L-glutamate:ferredoxin oxidoreductase (deaminating), EC 1.4.7.1
   3 H(+) + NH4(+) + 2 reduced ferredoxin + 2-oxoglutarate <=> 2 oxidized ferredoxin + H2O + L-glutamate  (intracellular)
   Genes: MetaCyc_GI24_5050_MONOMER or MetaCyc_GI24_5526_MONOMER or MetaCyc_GI24_5527_MONOMER

301. MNXR63418_i, EC 1.14.19.2
   reduced ferredoxin + dioxygen + a stearoyl-[acp] <=> oxidized ferredoxin + 2 H2O + an oleoyl-[acp]  (intracellular)
   Genes: MetaCyc_GI24_5742_MONOMER

302. MNXR61456_i, EC 1.14.19.2
   2 H2O + an oleoyl-[acp] + an oxidized electron acceptor <=> AH2 + dioxygen + a stearoyl-[acp]  (intracellular)
   Genes: MetaCyc_GI24_5742_MONOMER

303. MNXR62055_i, EC 1.14.-.-
   H2O + 3-demethylubiquinol-8 + an oxidized electron acceptor <=> 5-methoxy-2-methyl-3-octaprenylhydroquinone + AH2 + dioxygen  (intracellular)

304. MNXR36762_i, EC 2.1.1.201
   H(+) + 5-methoxy-2-methyl-3-octaprenylhydroquinone + S-adenosyl-L-homocysteine <=> S-adenosyl-L-methionine + 6-methoxy-2-octaprenylhydroquinone  (intracellular)
   Genes: MetaCyc_GI24_4056_MONOMER